One subsystem of Lactobacillus plantarum ZJ316 (Tjmoutinho/Lactobacillus), a genome-scale metabolic model of Lactiplantibacillus plantarum ZJ316: 4 reactions and 6 genes.
The model file names no subsystems; reactions are grouped by the subsystem or pathway that their identifiers have in BiGG, VMH, KEGG or MetaCyc, so a group may be only a fragment of its pathway.

- Sedoheptulose 1,7-bisphosphate <-> Glycerone-phosphate + D-Erythrose4-phosphate in the cytosol. Sedoheptulose 1,7-bisphosphate D-glyceraldehyde-3-phosphate-lyase (EC 4.1.2.-, 4.1.2.13), encoded by 1284663_._3_._peg_._521.
- D-fructose-6-phosphate + Glyceraldehyde3-phosphate <-> D-Xylulose5-phosphate + D-Erythrose4-phosphate in the cytosol. D-Fructose 6-phosphate:D-glyceraldehyde-3-phosphate glycolaldehyde transferase (EC 2.2.1.1), encoded by 1284663_._3_._peg_._1103 or 1284663_._3_._peg_._152.
- H2O + Sedoheptulose 1,7-bisphosphate -> Phosphate + Sedoheptulose7-phosphate in the cytosol. Sedoheptulose 1,7-bisphosphate 1-phosphohydrolase (EC 3.1.3.11, 3.1.3.37), encoded by 1284663_._3_._peg_._2452.
- Phosphate + D-fructose-6-phosphate -> H2O + Acetylphosphate + D-Erythrose4-phosphate in the cytosol. D-fructose-6-phosphate D-erythrose-4-phosphate-lyase (adding phosphate; acetyl-phosphate-forming) (EC 4.1.2.22), encoded by 1284663_._3_._peg_._164 or 1284663_._3_._peg_._2526.

Subsystem: Carbon fixation in photosynthetic organisms